Inorganic Ion Transport and Metabolism in an organism or community that the file does not name
Subsystem of SRR9274813.asm1 (Gibbons-Lab/2021_microbiome_course_data), a genome-scale metabolic model of an organism or community that the file does not name. It holds 46 reactions and 43 genes.
The model file names no subsystems; reactions are grouped by the subsystem or pathway that their identifiers have in BiGG, VMH, KEGG or MetaCyc, so a group may be only a fragment of its pathway.

- ATP [cytosol] + Copper [cytosol] + H2O [cytosol] => ADP [cytosol] + Copper [periplasm] + H+ [cytosol] + Phosphate [cytosol]. Copper (Cu+2) ABC transporter (periplasm) (EC 3.6.3.4), encoded by k141_0_12 or k141_41_63. Rhea 10376, 10377; MetaNetX MNXR96950.
- ATP [cytosol] + Fe2+ [periplasm] + H2O [cytosol] => ADP [cytosol] + Fe2+ [cytosol] + H+ [cytosol] + Phosphate [cytosol]. Iron (II) transport via ABC system (periplasm), encoded by k141_49_12 or (k141_21_145 and k141_21_146). MetaNetX MNXR99504.
- Fe2+ [periplasm] + H+ [periplasm] => Fe2+ [cytosol] + H+ [cytosol]. Iron (II) transport in via proton symport (periplasm), encoded by k141_38_19. Rhea 29579, 29580; MetaNetX MNXR99501.
- ATP [cytosol] + Fe(III)dicitrate [periplasm] + H2O [cytosol] => ADP [cytosol] + 2 Citrate [cytosol] + Iron (Fe3+) [cytosol] + H+ [cytosol] + Phosphate [cytosol]. Iron transport from ferric-dicitrate via ABC system (periplasm), encoded by k141_21_192 or k141_30_60. MetaNetX MNXR99508.
- ATP [cytosol] + Fe-enterobactin [periplasm] + H2O [cytosol] => ADP [cytosol] + Fe-enterobactin [cytosol] + H+ [cytosol] + Phosphate [cytosol]. Fe-enterobactin transport via ABC system (periplasm) (EC 3.6.3.34), no gene assigned. MetaNetX MNXR99546.
- FADH2 + 2 Fe-enterobactin => 2 Enterochelin + FAD + 2 Fe2+ + 2 H+ in the cytosol. Fe-enterobactin reduction (Fe(III)-unloading), no gene assigned. MetaNetX MNXR99543.
- Enterochelin [periplasm] + H+ [periplasm] => Enterochelin [extracellular space] + H+ [cytosol]. Enterochelin transport (secretion periplasm), no gene assigned. MetaNetX MNXR99548.
- 4 Fe2+ + 4 H+ + O2 => 4 Iron (Fe3+) + 2 H2O in the periplasm. Ferroxidase (EC 1.16.3.1), no gene assigned. Rhea 11148, 11149; KEGG R00078; MetaNetX MNXR99561.
- ATP [cytosol] + Iron (Fe3+) [periplasm] + H2O [cytosol] => ADP [cytosol] + Iron (Fe3+) [cytosol] + H+ [cytosol] + Phosphate [cytosol]. Iron (III) transport via ABC system (periplasm to cytoplasm) (EC 3.6.3.30), encoded by k141_39_88 or (k141_39_88 and k141_49_217). Rhea 12332, 12333; MetaNetX MNXR99525.
- Hydrogen sulfide + 2 O2 => 2 H+ + Sulfate in the cytosol. Hydrogen sulfide oxidation, spontaneous (no gene). MetaNetX MNXR100493.
- ATP [cytosol] + H2O [cytosol] + Mercury charged 2 [cytosol] => ADP [cytosol] + H+ [cytosol] + Mercury charged 2 [periplasm] + Phosphate [cytosol]. Mercury (Hg+2) ABC transporter (periplasm), encoded by k141_0_12 or k141_41_63. MetaNetX MNXR100623.
- ATP [cytosol] + H2O [cytosol] + Magnesium [periplasm] => ADP [cytosol] + H+ [cytosol] + Magnesium [cytosol] + Phosphate [cytosol]. Magnesium (Mg+2) ABC transporter (ubtake, periplasm) (EC 3.6.3.2), encoded by k141_39_158 or k141_6_41. Rhea 10260, 10261; MetaNetX MNXR101505.
- 2 H+ [periplasm] + Sodium [cytosol] => 2 H+ [cytosol] + Sodium [periplasm]. Sodium proton antiporter (H:NA is 2) (periplasm), encoded by k141_49_37. Rhea 29251, 29252; MetaNetX MNXR101915.
- H+ [periplasm] + Sodium [cytosol] => H+ [cytosol] + Sodium [periplasm]. Sodium transport out via proton antiport (cytoplasm to periplasm), encoded by k141_41_129. Rhea 29419, 29420; MetaNetX MNXR101803.
- Ammonium [periplasm] <=> Ammonium [cytosol]. Ammonia reversible transport (periplasm), encoded by k141_41_130 (can also be spontaneous). Rhea 28747, 28748; MetaNetX MNXR101950.
- O2 [periplasm] <=> O2 [cytosol]. O2 transport via diffusion (periplasm), spontaneous (no gene). MetaNetX MNXR102090.
- ATP [cytosol] + H2O [cytosol] + Phosphate [periplasm] => ADP [cytosol] + H+ [cytosol] + 2 Phosphate [cytosol]. Phosphate transport via ABC system (uptake, periplasm) (EC 3.6.3.27), encoded by (k141_50_105 and k141_50_107) or (k141_50_105 and k141_50_106 and k141_50_107) or (k141_50_105 and k141_50_106 and k141_50_107 and k141_50_108). Rhea 24440, 24441; MetaNetX MNXR102870.
- ATP [cytosol] + H2O [cytosol] + Salmochelin-S4-Fe-III [periplasm] => ADP [cytosol] + H+ [cytosol] + Phosphate [cytosol] + Salmochelin-S4-Fe-III [cytosol]. Salmochelin S4 Fe III transport via ABC system periplasm, no gene assigned. MetaNetX MNXR104256.
- FADH2 + 2 Salmochelin-S4-Fe-III => FAD + 2 Fe2+ + 4 H+ + 2 Salmochelin-S4 in the cytosol. Salmochelin S4 Fe III reduction Fe III unloading, no gene assigned. MetaNetX MNXR104253.
- H+ [periplasm] + Salmochelin-S4 [periplasm] => H+ [cytosol] + Salmochelin-S4 [extracellular space]. Salmochelin S4 transport secretion periplasm, no gene assigned. MetaNetX MNXR104261.
- Selenite [extracellular space] <=> Selenite [cytosol]. Selenite transport via diffusion, cytosol, no gene assigned. Rhea 34891, 34892; MetaNetX MNXR104325.
- ATP [cytosol] + H2O [cytosol] + Selenate [periplasm] => ADP [cytosol] + H+ [cytosol] + Phosphate [cytosol] + Selenate [cytosol]. Selenatenate transport via ABC system (periplasm), encoded by k141_39_88 or (k141_39_88 and k141_41_91) or (k141_41_91 and k141_49_161) or (k141_20_24 and k141_39_88 and k141_41_91).
- Selenate [extracellular space] <=> Selenate [cytosol]. SELt, no gene assigned.
- 2 H+ [periplasm] + Selenate [periplasm] => 2 H+ [cytosol] + Selenate [cytosol]. Selenate transport via proton symport (periplasm), encoded by k141_41_91 and k141_49_161. MetaNetX MNXR104328.
- ATP [cytosol] + H2O [cytosol] + Selenite [periplasm] => ADP [cytosol] + H+ [cytosol] + Phosphate [cytosol] + Selenite [cytosol]. Selenite ABC transporter (periplasm), encoded by k141_41_91 and k141_49_161.
- H+ [periplasm] + Selenite [periplasm] => H+ [cytosol] + Selenite [cytosol]. Selenite transport via proton symport (periplasm), encoded by k141_41_91 and k141_49_161. MetaNetX MNXR104445.
- ATP [cytosol] + H2O [cytosol] + Sulfate [periplasm] => ADP [cytosol] + H+ [cytosol] + Phosphate [cytosol] + Sulfate [cytosol]. Sulfate transport via ABC system (periplasm) (EC 3.6.3.25), encoded by k141_21_102 or k141_49_118 or k141_49_24 or k141_6_3 or (k141_21_145 and k141_41_91) or (k141_41_91 and k141_49_161) or (k141_41_91 and k141_49_217) or (k141_20_24 and k141_39_88 and k141_41_91). Rhea 10192, 10193; MetaNetX MNXR104655.
- ATP [cytosol] + H2O [cytosol] + Thiosulfate [periplasm] => ADP [cytosol] + H+ [cytosol] + Phosphate [cytosol] + Thiosulfate [cytosol]. Thiosulfate transport via ABC system (periplasm) (EC 3.6.3.25), encoded by k141_21_102 or k141_49_24 or (k141_21_145 and k141_41_91) or (k141_41_91 and k141_49_161) or (k141_41_91 and k141_49_217) or (k141_20_24 and k141_39_88 and k141_41_91). Rhea 29871, 29872; MetaNetX MNXR104964.
- ATP [cytosol] + Cadmium [cytosol] + H2O [cytosol] => ADP [cytosol] + Cadmium [periplasm] + H+ [cytosol] + Phosphate [cytosol]. Cadmium (Cd+2) ABC transporter (periplasm) (EC 3.6.3.3, 3.6.3.46), encoded by k141_0_12 or k141_41_63. Rhea 12132, 12133; MetaNetX MNXR96495.
- Cadmium [periplasm] => Cadmium [cytosol]. Cadmium (+2) transport in via permease (no H+), no gene assigned. Rhea 28707, 28708; MetaNetX MNXR96499.
- Cadmium [cytosol] + H+ [periplasm] => Cadmium [periplasm] + H+ [cytosol]. Cadmium (Cd+2) transport out via proton antiport (periplasm), encoded by k141_39_95. Rhea 28739, 28740; MetaNetX MNXR96497.
- 2 Chloride [cytosol] + H+ [periplasm] => 2 Chloride [periplasm] + H+ [cytosol]. Chloride transport out via proton antiport (2:1) (periplasm), encoded by k141_41_73 or k141_6_26. Rhea 29567, 29568; MetaNetX MNXR96796.
- Chloride [periplasm] => Chloride [cytosol]. Chloride ion transport in via diffusion (periplasm), encoded by k141_41_73.
- ATP [cytosol] + Co2+ [cytosol] + H2O [cytosol] => ADP [cytosol] + Co2+ [periplasm] + H+ [cytosol] + Phosphate [cytosol]. Cobalt (Co+2) ABC transporter (periplasm), encoded by k141_0_12 or k141_41_63 or (k141_41_222 and k141_42_4). Rhea 32779, 32780; MetaNetX MNXR96819.
- ATP [cytosol] + Co2+ [periplasm] + H2O [cytosol] => ADP [cytosol] + Co2+ [cytosol] + H+ [cytosol] + Phosphate [cytosol]. Cobalt II transport via ABC system periplasm I, encoded by k141_49_27 or (k141_41_222 and k141_42_4). Rhea 32779, 32780; MetaNetX MNXR96862.
- Co2+ [cytosol] + H+ [periplasm] => Co2+ [periplasm] + H+ [cytosol]. Cobalt (Co+2) transport out via proton antiport (periplasm), encoded by k141_39_95. MetaNetX MNXR96820.
- H+ [periplasm] + Potassium [periplasm] => H+ [cytosol] + Potassium [cytosol]. Potassium transport in via proton symport (periplasm), encoded by k141_29_6 or k141_42_9. Rhea 28490, 28491; MetaNetX MNXR100951.
- H+ [periplasm] + Potassium [cytosol] => H+ [cytosol] + Potassium [periplasm]. Potassium transport out via proton antiport (periplasm), encoded by k141_41_129. Rhea 29467, 29468; MetaNetX MNXR100939.
- H+ [periplasm] + Manganese [cytosol] => H+ [cytosol] + Manganese [periplasm]. Manganese (Mn+2) transport out via proton antiport (periplasm), encoded by k141_39_95. MetaNetX MNXR101669.
- ATP [cytosol] + H2O [cytosol] + Manganese [periplasm] => ADP [cytosol] + H+ [cytosol] + Manganese [cytosol] + Phosphate [cytosol]. Manganese Mn2 transport via ABC system periplasm (EC 3.6.3.35), encoded by k141_21_145 or k141_41_222 or (k141_21_145 and k141_21_146). Rhea 17365, 17366; MetaNetX MNXR101680.
- ATP [cytosol] + H2O [cytosol] + Nickel [cytosol] => ADP [cytosol] + H+ [cytosol] + Nickel [periplasm] + Phosphate [cytosol]. Nickle (Ni+2) ABC transporter (periplasm) (EC 3.6.3.24), encoded by k141_0_12 or k141_41_63 or k141_49_142. Rhea 15557, 15558; MetaNetX MNXR101955.
- ATP [cytosol] + H2O [cytosol] + Nickel [periplasm] => ADP [cytosol] + H+ [cytosol] + Nickel [cytosol] + Phosphate [cytosol]. Nickel transport via ABC system (uptake, periplasm) (EC 3.6.3.24), encoded by k141_39_149 or k141_39_158 or k141_49_145 or k141_49_27 or (k141_39_117 and k141_39_151) or (k141_41_222 and k141_42_4) or (k141_21_119 and k141_39_117 and k141_39_151) or (k141_21_119 and k141_39_150 and k141_39_151) or (k141_21_119 and k141_39_151 and k141_49_145) or (k141_39_151 and k141_49_142 and k141_49_145 and k141_49_146). Rhea 15557, 15558; MetaNetX MNXR101959.
- H+ [periplasm] + Nickel [cytosol] => H+ [cytosol] + Nickel [periplasm]. Nickle (Ni+2) transport out via proton antiport (periplasm), encoded by k141_39_95. MetaNetX MNXR101956.
- ATP [cytosol] + H2O [cytosol] + Zinc [cytosol] => ADP [cytosol] + H+ [cytosol] + Phosphate [cytosol] + Zinc [periplasm]. Zinc (Zn+2) ABC transporter, efflux (periplasm) (EC 3.6.3.5), encoded by k141_0_12 or k141_41_63. Rhea 20621, 20622; MetaNetX MNXR105277.
- ATP [cytosol] + H2O [cytosol] + Zinc [periplasm] => ADP [cytosol] + H+ [cytosol] + Phosphate [cytosol] + Zinc [cytosol]. Zinc (Zn+2) transport via ABC system (periplasm) (EC 3.6.3.5), encoded by k141_21_145 or k141_21_59. Rhea 29795, 29796; MetaNetX MNXR105281.
- H+ [periplasm] + Zinc [cytosol] => H+ [cytosol] + Zinc [periplasm]. Zinc (Zn+2) transport out via proton antiport (periplasm), encoded by k141_39_95. Rhea 28839, 28840; MetaNetX MNXR105278.